lane122s000537_shovill (franciscozorrilla/soil_auxo): Oxidative Phosphorylation
Organism: an organism or community that the file does not name
16 reactions and 21 genes.
The model file names no subsystems; reactions are grouped by the subsystem or pathway that their identifiers have in BiGG, VMH, KEGG or MetaCyc, so a group may be only a fragment of its pathway.

reaction | equation | compartment | EC | gene rule | PMID
CA2abc: Calcium transport via ABC system | ATP [cytosol] + Calcium [extracellular space] + H2O [cytosol] -> ADP [cytosol] + Calcium [cytosol] + H+ [cytosol] + Phosphate [cytosol] | several | 3.6.3.8 | contig00001_1020 | -
GLCDpp: Glucose dehydrogenase (ubiquinone-8 as acceptor) (periplasm) | D-Glucose [periplasm] + H2O [periplasm] + Ubiquinone-8 [cytosol] -> D-Gluconate [periplasm] + H+ [periplasm] + Ubiquinol-8 [cytosol] | several | - | contig00002_530 | -
L_LACD2: L-Lactate dehydrogenase (ubiquinone) | L-Lactate + Ubiquinone-8 -> Pyruvate + Ubiquinol-8 | cytosol | 1.1.2.3 | contig00001_1220 and contig00001_1221 and contig00001_1222 | -
NADH5: NADH dehydrogenase (ubiquinone-8 ) | H+ + NADH + Ubiquinone-8 -> NAD+ + Ubiquinol-8 | cytosol | - | contig00002_365 | -
NADH9: NADH dehydrogenase (demethylmenaquinone-8 & 0 protons) | 2-Demethylmenaquinone 8 + H+ + NADH -> 2-Demethylmenaquinol 8 + NAD+ | cytosol | - | contig00002_365 | -
NADPHQR2: NADPH Quinone Reductase (Ubiquinone-8) | H+ + NADPH + Ubiquinone-8 -> NADP+ + Ubiquinol-8 | cytosol | - | contig00011_41 | -
NADPHQR4: NADPH Quinone Reductase (2-Demethylmenaquinone-8) | 2-Demethylmenaquinone 8 + H+ + NADPH -> 2-Demethylmenaquinol 8 + NADP+ | cytosol | - | contig00011_41 | -
NTRIR2x: Nitrite Reductase (NADH) | 5 H+ + 3 NADH + Nitrite -> 2 H2O + 3 NAD+ + Ammonium | cytosol | 1.7.1.15, 1.7.1.4 | contig00003_447 and contig00003_448 | -
PPK: Polyphosphate kinase | ATP + Phosphate -> ADP + Diphosphate | cytosol | - | contig00018_4 | -
PPK2: Polyphosphate kinase | ATP + Diphosphate -> ADP + Inorganic triphosphate | cytosol | - | contig00018_4 | -
QMO2: Quinol monooxygenase (Ubiquinol-8) | 2 O2 + Ubiquinol-8 -> 2 H+ + 2 Superoxide anion + Ubiquinone-8 | cytosol | - | - | -
TRDR: Thioredoxin reductase (NADPH) | H+ + NADPH + Oxidized thioredoxin -> NADP+ + Reduced thioredoxin | cytosol | 1.6.4.5, 1.8.1.9 | contig00001_707 or contig00003_580 or contig00009_136 or contig00012_70 or (contig00007_21 and contig00009_144) or (contig00009_144 and contig00012_70) or (contig00011_101 and contig00012_70) or (contig00002_835 and contig00009_144 and contig00012_142) | -
CYTBD2pp: Cytochrome oxidase bd (menaquinol-8: 2 protons) (periplasm) | 2 H+ [cytosol] + Menaquinol 8 [cytosol] + 0.5 O2 [cytosol] -> H2O [cytosol] + 2 H+ [periplasm] + Menaquinone 8 [cytosol] | several | - | contig00001_316 | -
L_LACD3: L-Lactate dehydrogenase (menaquinone) | L-Lactate + Menaquinone 8 -> Menaquinol 8 + Pyruvate | cytosol | 1.1.2.3 | contig00001_1220 and contig00001_1221 and contig00001_1222 | -
NADH10: NADH dehydrogenase (menaquinone-8 & 0 protons) | H+ + Menaquinone 8 + NADH -> Menaquinol 8 + NAD+ | cytosol | - | contig00002_365 or contig00013_89 | -
NADPHQR3: NADPH Quinone Reductase (Menaquinone-8) | H+ + Menaquinone 8 + NADPH -> Menaquinol 8 + NADP+ | cytosol | - | contig00011_41 or contig00013_89 | -